Aminobenzoate degradation in Helicobacter pylori 83
Subsystem of Path2Models BMID000000142628, a genome-scale metabolic model of Helicobacter pylori 83. It holds 1 reaction and 1 gene.
The model assigns no subsystems; reactions are grouped by the KEGG pathway of their KEGG reaction, so a group may be only a fragment of its pathway. Arrows are two-way because the pipeline did not curate directions.

1. Acylamide aminohydrolase, EC 3.5.1.13, 3.5.1.4, 3.5.5.1
   H2O + benzamide ⇌ NH4(+) + benzoate  (intracellular)
   Genes: HMPREF0462_0351
   KEGG R05590